# Porphyrin metabolism - Burkholderia pseudomallei 1026b
KEGG pathway bpz00860
Organism: Burkholderia pseudomallei 1026b (Prokaryotes > Bacteria > Betaproteobacteria > Burkholderia)
Derived from the reference map by orthology, which does not show that the pathway is active here.
Only part of this genome's gene assignments is listed here.
Class: Metabolism > Metabolism of cofactors and vitamins

Heme biosynthesis, plants and bacteria, glutamate => heme (module M00121, complete in this genome)
Step 1: L-Glutamate => L-Glutamyl-tRNA(Glu). tRNA(Glu) + L-Glutamate + ATP <=> L-Glutamyl-tRNA(Glu) + Diphosphate + AMP (R05578, EC 6.1.1.17). Catalysed by glutamyl-tRNA synthetase: gltX (BP1026B_I1194).
Step 2: L-Glutamyl-tRNA(Glu) => (S)-4-Amino-5-oxopentanoate. L-Glutamyl-tRNA(Glu) + NADPH + H+ <=> (S)-4-Amino-5-oxopentanoate + tRNA(Glu) + NADP+ (R04109, EC 1.2.1.70). Catalysed by glutamyl-tRNA reductase: hemA (BP1026B_I0225).
Step 3: (S)-4-Amino-5-oxopentanoate => 5-Aminolevulinate. 5-Aminolevulinate <=> (S)-4-Amino-5-oxopentanoate (R02272, EC 5.4.3.8). Catalysed by glutamate-1-semialdehyde 2,1-aminomutase: hemL (BP1026B_I0697), BP1026B_II2336.
Step 4: 5-Aminolevulinate => Porphobilinogen. 2 5-Aminolevulinate <=> Porphobilinogen + 2 H2O (R00036, EC 4.2.1.24). Catalysed by porphobilinogen synthase: hemB (BP1026B_I3413).
Step 5: Porphobilinogen => Hydroxymethylbilane. 4 Porphobilinogen + H2O <=> Hydroxymethylbilane + 4 Ammonia (R00084, EC 2.5.1.61). Catalysed by hydroxymethylbilane synthase: hemC (BP1026B_I2524).
Step 6: Hydroxymethylbilane => Uroporphyrinogen III. Hydroxymethylbilane <=> Uroporphyrinogen III + H2O (R03165, EC 4.2.1.75). Catalysed by uroporphyrinogen III methyltransferase / synthase: hemD (BP1026B_I2523).
Step 7: Uroporphyrinogen III => Coproporphyrinogen III. Uroporphyrinogen III <=> Coproporphyrinogen III + 4 CO2 (R03197, EC 4.1.1.37). Catalysed by uroporphyrinogen decarboxylase: hemE (BP1026B_I3680).
Step 8: Coproporphyrinogen III => Protoporphyrinogen IX. Coproporphyrinogen III + Oxygen <=> Protoporphyrinogen IX + 2 CO2 + 2 H2O (R03220, EC 1.3.3.3). Catalysed by coproporphyrinogen III oxidase: hemF (BP1026B_I2393). Alternatively: Coproporphyrinogen III + 2 S-Adenosyl-L-methionine <=> Protoporphyrinogen IX + 2 CO2 + 2 L-Methionine + 2 5'-Deoxyadenosine (R06895, EC 1.3.98.3). Catalysed by oxygen-independent coproporphyrinogen III oxidase: hemN (BP1026B_I0673), BP1026B_I0960.
Step 9: Protoporphyrinogen IX => Protoporphyrin. Protoporphyrinogen IX + 3 Oxygen <=> Protoporphyrin + 3 Hydrogen peroxide (R03222, EC 1.3.3.4). Catalysed by protoporphyrinogen/coproporphyrinogen III oxidase: BP1026B_II1358.
Step 10: Protoporphyrin => Heme. Protoporphyrin + Fe2+ <=> Heme + 2 H+ (R00310, EC 4.98.1.1). Catalysed by protoporphyrin/coproporphyrin ferrochelatase: BP1026B_I0480.

Cobalamin biosynthesis, cobyrinate a,c-diamide => cobalamin (module M00122, complete in this genome)
Step 1: Cob(II)yrinate a,c diamide => Adenosyl cobyrinate a,c diamide. 2 ATP + 2 Cob(II)yrinate a,c diamide + [Reduced NADPH---hemoprotein reductase] <=> 2 Triphosphate + 2 Adenosyl cobyrinate a,c diamide + [Oxidized NADPH---hemoprotein reductase] (R12184, EC 2.5.1.17). Catalysed by cob(I)alamin adenosyltransferase: BP1026B_I0470; cob(I)alamin adenosyltransferase: cobO (BP1026B_I1729).
Step 2: Adenosyl cobyrinate a,c diamide => Adenosyl cobyrinate hexaamide. Adenosyl cobyrinate a,c diamide + 4 L-Glutamine + 4 ATP + 4 H2O <=> Adenosyl cobyrinate hexaamide + 4 L-Glutamate + 4 Orthophosphate + 4 ADP (R05225, EC 6.3.5.10). Catalysed by adenosylcobyric acid synthase: cobQ (BP1026B_I2552).
Step 3: Adenosyl cobyrinate hexaamide => Adenosyl cobinamide. ATP + Adenosyl cobyrinate hexaamide + (R)-1-Aminopropan-2-ol <=> ADP + Orthophosphate + Adenosyl cobinamide (R07302, EC 6.3.1.10). Catalysed by cobalamin biosynthesis protein CobC: cobC (BP1026B_I2555); adenosylcobinamide-phosphate synthase: BP1026B_I0826, cobD (BP1026B_I2554).
Step 4: Adenosyl cobinamide => Adenosyl cobinamide phosphate. Adenosyl cobinamide + ATP <=> Adenosyl cobinamide phosphate + ADP (R05221, EC 2.7.1.156). Catalysed by adenosylcobinamide kinase / adenosylcobinamide-phosphate guanylyltransferase: BP1026B_I2551. Alternatively: Adenosyl cobinamide + GTP <=> Adenosyl cobinamide phosphate + GDP (R06558, EC 2.7.1.156). Catalysed by adenosylcobinamide kinase / adenosylcobinamide-phosphate guanylyltransferase: BP1026B_I2551.
  Alternative to steps 3-4: Adenosyl cobyrinate hexaamide => Adenosyl cobinamide phosphate. Adenosyl cobyrinate hexaamide + D-1-Aminopropan-2-ol O-phosphate + ATP <=> Adenosyl cobinamide phosphate + ADP + Orthophosphate (R06529, EC 6.3.1.10). Catalysed by cobalamin biosynthesis protein CobC: cobC; adenosylcobinamide-phosphate synthase: BP1026B_I0826, cobD.
Step 5: Adenosyl cobinamide phosphate => Adenosine-GDP-cobinamide. Adenosyl cobinamide phosphate + GTP <=> Adenosine-GDP-cobinamide + Diphosphate (R05222, EC 2.7.7.62). Catalysed by adenosylcobinamide kinase / adenosylcobinamide-phosphate guanylyltransferase: BP1026B_I2551.
Step 6: New starting compound: Dimethylbenzimidazole => N1-(5-Phospho-alpha-D-ribosyl)-5,6-dimethylbenzimidazole. Nicotinate D-ribonucleotide + Dimethylbenzimidazole <=> Nicotinate + N1-(5-Phospho-alpha-D-ribosyl)-5,6-dimethylbenzimidazole + H+ (R04148, EC 2.4.2.21). Catalysed by nicotinate-nucleotide--dimethylbenzimidazole phosphoribosyltransferase: cobT (BP1026B_I2560).
Step 7: N1-(5-Phospho-alpha-D-ribosyl)-5,6-dimethylbenzimidazole => alpha-Ribazole. N1-(5-Phospho-alpha-D-ribosyl)-5,6-dimethylbenzimidazole + H2O <=> alpha-Ribazole + Orthophosphate (R04594, EC 3.1.3.73). Catalysed by alpha-ribazole phosphatase: BP1026B_I2558.
Step 8: Adenosine-GDP-cobinamide + alpha-Ribazole => Cobamide coenzyme. Cobamide coenzyme + GMP <=> Adenosine-GDP-cobinamide + alpha-Ribazole (R05223, EC 2.7.8.26). Catalysed by adenosylcobinamide-GDP ribazoletransferase: cobS (BP1026B_I2559).

Cobalamin biosynthesis, anaerobic, uroporphyrinogen III => sirohydrochlorin => cobyrinate a,c-diamide (module M00924, partly present)
Step 1: Uroporphyrinogen III => Precorrin 2. 2 S-Adenosyl-L-methionine + Uroporphyrinogen III <=> 2 S-Adenosyl-L-homocysteine + Precorrin 2 (R03194, EC 2.1.1.107). Catalysed by uroporphyrin-III C-methyltransferase: BP1026B_I2580, BP1026B_II1321; uroporphyrinogen III methyltransferase / synthase: hemD.
Step 2: Precorrin 2 => Sirohydrochlorin. Reaction R03947.
Step 3: Sirohydrochlorin => Cobalt-sirohydrochlorin. Sirohydrochlorin + Cobalt ion <=> Cobalt-sirohydrochlorin + 2 H+ (R05807, EC 4.99.1.3). Catalysed by sirohydrochlorin cobaltochelatase: BP1026B_I2579.
Step 4: Cobalt-sirohydrochlorin => Cobalt-factor III. Cobalt-sirohydrochlorin + S-Adenosyl-L-methionine <=> Cobalt-factor III + S-Adenosyl-L-homocysteine (R05808, EC 2.1.1.151). Catalysed by precorrin-2/cobalt-factor-2 C20-methyltransferase: cobI (BP1026B_I1718).
Step 5: Cobalt-factor III => Cobalt-precorrin 4. S-Adenosyl-L-methionine + Cobalt-factor III + Reduced acceptor <=> S-Adenosyl-L-homocysteine + Cobalt-precorrin 4 + Acceptor (R11580, EC 2.1.1.272). Catalysed by cobalt-precorrin 5A hydrolase / cobalt-factor III methyltransferase / precorrin-3B C17-methyltransferase: cobJ (BP1026B_I1719).
Step 6: Cobalt-precorrin 4 => Cobalt-precorrin 5A. Cobalt-precorrin 4 + S-Adenosyl-L-methionine <=> Cobalt-precorrin 5A + S-Adenosyl-L-homocysteine (R05810, EC 2.1.1.271). Catalysed by precorrin-4/cobalt-precorrin-4 C11-methyltransferase: cobM (BP1026B_I1711).
Step 7: Cobalt-precorrin 5A => Cobalt-precorrin 5B. Cobalt-precorrin 5A + H2O <=> Cobalt-precorrin 5B + Acetaldehyde (R07772, EC 3.7.1.12). Catalysed by cobalt-precorrin 5A hydrolase: BP1026B_I1728; cobalt-precorrin 5A hydrolase / cobalt-factor III methyltransferase / precorrin-3B C17-methyltransferase: cobJ.
Step 8: Cobalt-precorrin 5B => Cobalt-precorrin 6. Cobalt-precorrin 5B + S-Adenosyl-L-methionine <=> Cobalt-precorrin 6 + S-Adenosyl-L-homocysteine (R07773, EC 2.1.1.195). Catalysed by cobalt-precorrin-5B (C1)-methyltransferase: cbiD (BP1026B_I1713).
Step 9: Cobalt-precorrin 6 => Cobalt-dihydro-precorrin 6. Cobalt-precorrin 6 + NADH + H+ <=> Cobalt-dihydro-precorrin 6 + NAD+ (R05812, EC 1.3.1.106). Catalysed by precorrin-6A/cobalt-precorrin-6A reductase: cobK (BP1026B_I1712).
Step 10: Cobalt-dihydro-precorrin 6 => Cobalt-precorrin 7. Cobalt-dihydro-precorrin 6 + S-Adenosyl-L-methionine <=> Cobalt-precorrin 7 + S-Adenosyl-L-homocysteine + CO2 (R07774, EC 2.1.1.196). Catalysed by precorrin-6B C5,15-methyltransferase / cobalt-precorrin-6B C5,C15-methyltransferase: cobL (BP1026B_I1715).
Step 11: Cobalt-precorrin 7 => Cobalt-precorrin 8. Cobalt-precorrin 7 + S-Adenosyl-L-methionine <=> Cobalt-precorrin 8 + S-Adenosyl-L-homocysteine (R07775, EC 2.1.1.289). Catalysed by precorrin-6B C5,15-methyltransferase / cobalt-precorrin-6B C5,C15-methyltransferase: cobL.
Step 12: Cobalt-precorrin 8 <=> Cobyrinate (R05814, EC 5.4.99.60). Catalysed by precorrin-8X/cobalt-precorrin-8 methylmutase: cobH (BP1026B_I1717).
Step 13: Cobyrinate => Cob(II)yrinate a,c diamide. Cobyrinate + 2 L-Glutamine + 2 ATP + 2 H2O <=> Cob(II)yrinate a,c diamide + 2 L-Glutamate + 2 ADP + 2 Orthophosphate (R05815, EC 6.3.5.11). Catalysed by cobyrinic acid a,c-diamide synthase: cobB (BP1026B_I1730).

Cobalamin biosynthesis, aerobic, uroporphyrinogen III => precorrin 2 => cobyrinate a,c-diamide (module M00925, partly present)
Step 1: Uroporphyrinogen III => Precorrin 2. Reaction R03194 (BP1026B_I2580, BP1026B_II1321, hemD), as in step 1 of module M00924.
Step 2: Precorrin 2 => Precorrin 3A. S-Adenosyl-L-methionine + Precorrin 2 <=> S-Adenosyl-L-homocysteine + Precorrin 3A + H+ (R03948, EC 2.1.1.130). Catalysed by precorrin-2/cobalt-factor-2 C20-methyltransferase: cobI.
Step 3: Precorrin 3A => Precorrin 3B. Precorrin 3A + Oxygen + NADH + H+ <=> Precorrin 3B + NAD+ + H2O (R05217, EC 1.14.13.83). Catalysed by precorrin-3B synthase: BP1026B_I1716.
Step 4: Precorrin 3B => Precorrin 4. S-Adenosyl-L-methionine + Precorrin 3B <=> S-Adenosyl-L-homocysteine + Precorrin 4 (R05180, EC 2.1.1.131). Catalysed by cobalt-precorrin 5A hydrolase / cobalt-factor III methyltransferase / precorrin-3B C17-methyltransferase: cobJ.
Step 5: Precorrin 4 => Precorrin 5. S-Adenosyl-L-methionine + Precorrin 4 <=> S-Adenosyl-L-homocysteine + Precorrin 5 (R05181, EC 2.1.1.133). Catalysed by precorrin-4/cobalt-precorrin-4 C11-methyltransferase: cobM.
Step 6: Precorrin 5 => Precorrin 6X. Reaction R05219.
Step 7: Precorrin 6X => Precorrin 6Y. Precorrin 6Y + NADP+ <=> Precorrin 6X + NADPH + H+ (R05150, EC 1.3.1.54). Catalysed by precorrin-6A/cobalt-precorrin-6A reductase: cobK.
Step 8: Precorrin 6Y => Precorrin 8X. 2 S-Adenosyl-L-methionine + Precorrin 6Y <=> 2 S-Adenosyl-L-homocysteine + Precorrin 8X + CO2 (R05149, EC 2.1.1.132). Catalysed by precorrin-6B C5,15-methyltransferase / cobalt-precorrin-6B C5,C15-methyltransferase: cobL.
Step 9: Precorrin 8X <=> Hydrogenobyrinate (R05177, EC 5.4.99.61). Catalysed by precorrin-8X/cobalt-precorrin-8 methylmutase: cobH.
Step 10: Hydrogenobyrinate => Hydrogenobyrinate a,c diamide. Hydrogenobyrinate + 2 L-Glutamine + 2 ATP + 2 H2O <=> Hydrogenobyrinate a,c diamide + 2 Orthophosphate + 2 L-Glutamate + 2 ADP (R05224, EC 6.3.5.9). Catalysed by cobyrinic acid a,c-diamide synthase: cobB.
Step 11: Hydrogenobyrinate a,c diamide => Cob(II)yrinate a,c diamide. Hydrogenobyrinate a,c diamide + Cobalt ion + ATP + H2O <=> Cob(II)yrinate a,c diamide + Orthophosphate + ADP + H+ (R05227, EC 6.6.1.2). Catalysed by cobaltochelatase CobN: cobN (BP1026B_I1725).

Heme biosynthesis, bacteria, glutamyl-tRNA => coproporphyrin III => heme (module M00926, partly present)
Step 1: L-Glutamyl-tRNA(Glu) => (S)-4-Amino-5-oxopentanoate. Reaction R04109 (hemA), as in step 2 of module M00121.
Step 2: (S)-4-Amino-5-oxopentanoate => 5-Aminolevulinate. Reaction R02272 (hemL, BP1026B_II2336), as in step 3 of module M00121.
Step 3: 5-Aminolevulinate => Porphobilinogen. Reaction R00036 (hemB), as in step 4 of module M00121.
Step 4: Porphobilinogen => Hydroxymethylbilane. Reaction R00084 (hemC), as in step 5 of module M00121.
Step 5: Hydroxymethylbilane => Uroporphyrinogen III. Reaction R03165 (hemD), as in step 6 of module M00121.
Step 6: Uroporphyrinogen III => Coproporphyrinogen III. Reaction R03197 (hemE), as in step 7 of module M00121.
Step 7: Coproporphyrinogen III => Coproporphyrin III. Coproporphyrinogen III + 3 Oxygen <=> Coproporphyrin III + 3 Hydrogen peroxide (R04178, EC 1.3.3.15). Catalysed by protoporphyrinogen/coproporphyrinogen III oxidase: BP1026B_II1358.
Step 8: Coproporphyrin III => Fe-coproporphyrin III. Fe-coproporphyrin III + 2 H+ <=> Coproporphyrin III + Fe2+ (R11329, EC 4.99.1.9). Catalysed by protoporphyrin/coproporphyrin ferrochelatase: BP1026B_I0480.
Step 9: Fe-coproporphyrin III => Heme. Reaction R11522.

Further reactions
  Cob(I)yrinate a,c diamide => Adenosyl cobyrinate a,c diamide. Cob(I)yrinate a,c diamide + ATP <=> Adenosyl cobyrinate a,c diamide + Triphosphate (R05220, EC 2.5.1.17). Catalysed by cob(I)alamin adenosyltransferase: BP1026B_I0470; cob(I)alamin adenosyltransferase: cobO.
  Uroporphyrinogen I => Coproporphyrinogen I. Uroporphyrinogen I <=> Coproporphyrinogen I + 4 CO2 (R04972, EC 4.1.1.37). Catalysed by uroporphyrinogen decarboxylase: hemE.
  Protoporphyrin => Magnesium protoporphyrin. ATP + Protoporphyrin + Magnesium cation + H2O <=> ADP + Orthophosphate + Magnesium protoporphyrin + 2 H+ (R03877, EC 6.6.1.1). Catalysed by magnesium chelatase subunit I: BP1026B_I1724.
  Fe2+ => Fe3+. Oxygen + 4 Fe2+ + 4 H+ <=> 4 Fe3+ + 2 H2O (R00078, EC 1.16.3.1). Catalysed by bacterioferritin: bfr (BP1026B_II0412).
  Heme => Heme O. Heme + H2O + trans,trans-Farnesyl diphosphate <=> Heme O + Diphosphate (R07411, EC 2.5.1.141). Catalysed by heme o synthase: BP1026B_I3043.
  Heme O => Heme A. Heme O + H2O + 2 Acceptor <=> Heme A + 2 Reduced acceptor (R07412, EC 1.17.99.9). Catalysed by heme a synthase: BP1026B_I3044.
  Heme => Biliverdin-IX-delta + Fe2+. Heme + 3 Reduced acceptor + 3 Oxygen <=> Biliverdin-IX-delta + CO + Fe2+ + 3 Acceptor + 3 H2O (R11816, EC 1.14.99.58). Catalysed by heme oxygenase (biliverdin-IX-beta and delta-forming): BP1026B_I3517.
  Heme => Biliverdin-IX-beta + Fe2+. Heme + 3 Reduced acceptor + 3 Oxygen <=> Biliverdin-IX-beta + CO + Fe2+ + 3 Acceptor + 3 H2O (R11817, EC 1.14.99.58). Catalysed by heme oxygenase (biliverdin-IX-beta and delta-forming): BP1026B_I3517.
  Cob(I)alamin => Cobamide coenzyme. ATP + Cob(I)alamin <=> Triphosphate + Cobamide coenzyme (R01492, EC 2.5.1.17). Catalysed by cob(I)alamin adenosyltransferase: BP1026B_I0470; cob(I)alamin adenosyltransferase: cobO.
  Cobinamide => Adenosyl cobinamide. ATP + Cobinamide <=> Triphosphate + Adenosyl cobinamide (R07268, EC 2.5.1.17). Catalysed by cob(I)alamin adenosyltransferase: BP1026B_I0470; cob(I)alamin adenosyltransferase: cobO.

Modules complete in this genome
  Heme biosynthesis, plants and bacteria, glutamate => heme (M00121)
  Cobalamin biosynthesis, cobyrinate a,c-diamide => cobalamin (M00122)
